S61_minglc_871_04-11-2021 (andreas-wagner-uzh/community-assembly-2022): Glycerophospholipid metabolism
Organism: an organism or community that the file does not name
3 reactions.
The model file names no subsystems; reactions are grouped by the subsystem or pathway that their identifiers have in BiGG, VMH, KEGG or MetaCyc, so a group may be only a fragment of its pathway.

1. sn-Glycerol-3-phosphate:oxygen 2-oxidoreductase (R00846)
   O2 + Glycerol-3-phosphate <-> H2O2 + Glycerone-phosphate  (cytosol)

2. sn-Glycerol-3-phosphate:NAD+ 2-oxidoreductase (R00842)
   NAD + Glycerol-3-phosphate <-> NADH + H+ + Glycerone-phosphate  (cytosol)

3. Acetylcholine aectylhydrolase (R01026)
   H2O + Acetylcholine -> Acetate + chol  (cytosol)